Organism: Agrobacterium tumefaciens F2
Category: Metabolite Pathway / Metabolic
Propagated by homology from SMP0000927

Summary
The biosynthesis of purine nucleotides is a complex process that begins with a phosphoribosyl pyrophosphate. This compound interacts with water and L-glutamine through a amidophosphoribosyl transferase resulting in a pyrophosphate, L-glutamic acid and a 5-phosphoribosylamine. The latter compound proceeds to interact with a glycine through an ATP driven phosphoribosylamine-glycine ligase resulting in the addition of glycine to the compound. This reaction releases an ADP, a phosphate, a hydrogen ion and a N1-(5-phospho-β-D-ribosyl)glycinamide. The latter compound interacts with formic acid, through an ATP driven phosphoribosylglycinamide formyltransferase 2 resulting in a phosphate, an ADP, a hydrogen ion and a 5-phosphoribosyl-N-formylglycinamide. The latter compound interacts with L-glutamine, and water through an ATP-driven phosphoribosylformylglycinamide synthetase resulting in a release of a phosphate, an ADP, a hydrogen ion, a L-glutamic acid and a 2-(formamido)-N1-(5-phospho-D-ribosyl)acetamidine. The latter compound interacts with an ATP driven phosphoribosylformylglycinamide cyclo-ligase resulting in a release of ADP, a phosphate, a hydrogen ion and a 5-aminoimidazole ribonucleotide. The latter compound interacts with a hydrogen carbonate through an ATP driven N5-carboxyaminoimidazole ribonucleotide synthetase resulting in a release of a phosphate, an ADP, a hydrogen ion and a N5-carboxyaminoimidazole ribonucleotide.The latter compound then interacts with a N5-carboxyaminoimidazole ribonucleotide mutase resulting in a 5-amino-1-(5-phospho-D-ribosyl)imidazole-4-carboxylate. This compound interacts with an L-aspartic acid through an ATP driven phosphoribosylaminoimidazole-succinocarboxamide synthase resulting in a phosphate, an ADP, a hydrogen ion and a SAICAR. SAICAR interacts with an adenylosuccinate lyase resulting in a fumaric acid and an AICAR. AICAR interacts with a formyltetrahydrofolate through a AICAR transformylase / IMP cyclohydrolase resulting in a release of a tetrahydropterol mono-l-glutamate and a FAICAR. The latter compound, FAICAR, interacts in a reversible reaction through a AICAR transformylase / IMP cyclohydrolase resulting in a release of water and Inosinic acid. Inosinic acid can be metabolized to produce dGTP and dATP three different methods each. dGTP: Inosinic acid, water and NAD are processed by IMP dehydrogenase resulting in a release of NADH, a hydrogen ion and Xanthylic acid. Xanthylic acid interacts with L-glutamine, and water through an ATP driven GMP synthetase resulting in pyrophosphate, AMP, L-glutamic acid, a hydrogen ion and Guanosine monophosphate. The latter compound is the phosphorylated by reacting with an ATP driven guanylate kinase resulting in a release of ADP and a Gaunosine diphosphate. Guanosine diphosphate can be metabolized in three different ways: 1.-Guanosine diphosphate is phosphorylated by an ATP-driven nucleoside diphosphate kinase resulting in an ADP and a Guanosine triphosphate. This compound interacts with a reduced flavodoxin protein through a ribonucleoside-triphosphate reductase resulting in a oxidized flavodoxin a water moleculer and a dGTP 2.-Guanosine diphosphate interacts with a reduced NrdH glutaredoxin-like proteins through a ribonucleoside-diphosphate reductase 2 resulting in the release of an oxidized NrdH glutaredoxin-like protein, a water molecule and a dGDP. The dGDP is then phosphorylated by interacting with an ATP-driven nucleoside diphosphate kinase resulting in an ADP and dGTP. 3.-Guanosine diphosphate interacts with a reduced thioredoxin ribonucleoside diphosphate reductase 1 resulting in a release of a water molecule, an oxidized thioredoxin and a dGDP. The dGDP is then phosphorylated by interacting with an ATP-driven nucleoside diphosphate kinase resulting in an ADP and dGTP. dATP: Inosinic acid interacts with L-aspartic acid through an GTP driven adenylosuccinate synthase results in the release of GDP, a hydrogen ion, a phosphate and N(6)-(1,2-dicarboxyethyl)AMP. The latter compound is then cleaved by a adenylosuccinate lyase resulting in a fumaric acid and an Adenosine monophosphate. This compound is then phosphorylated by an adenylate kinase resulting in the release of ATP and an adenosine diphosphate. Adenosine diphosphate can be metabolized in three different ways: 1.-Adenosine diphosphate is involved in a reversible reaction by interacting with a hydrogen ion and a phosphate through a ATP synthase / thiamin triphosphate synthase resulting in a hydrogen ion, a water molecule and an Adenosine triphosphate. The adenosine triphosphate interacts with a reduced flavodoxin through a ribonucleoside-triphosphate reductase resulting in an oxidized flavodoxin, a water molecule and a dATP 2.- Adenosine diphosphate interacts with an reduced thioredoxin through a ribonucleoside diphosphate reductase 1 resulting in a release of a water molecule, a oxidized thioredoxin and a dADP. The dADP is then phosphorylated by a nucleoside diphosphate kinase resulting in the release of ADP and a dATP 3.- Adenosine diphosphate interacts with an reduced NrdH glutaredoxin-like protein through a ribonucleoside diphosphate reductase 2 resulting in a release of a water molecule, a oxidized glutaredoxin-like protein and a dADP. The dADP is then phosphorylated by a nucleoside diphosphate kinase resulting in the release of ADP and a dATP

Pathway: Purine Nucleotides De Novo Biosynthesis (SMP0436642)